Selenocompound metabolism in Gardnerella vaginalis
Subsystem of 2702.181 (emmamglass/bacterialvaginosis_interactions), a genome-scale metabolic model of Gardnerella vaginalis. It holds 4 reactions and 10 genes.
The model file names no subsystems; reactions are grouped by the subsystem or pathway that their identifiers have in BiGG, VMH, KEGG or MetaCyc, so a group may be only a fragment of its pathway.
Gene identifiers with a prefix, such as sfu:Sfum_3874, appear to be sequence matches in KEGG and can belong to other species.

1. Hydrogen selenide:NADP+ oxidoreductase (rxn32752_c), EC 1.8.1.-, 1.8.1.9
   3 NADPH + Selenite + 4 H+ <=> 3 NADP + Selenide + 3 H2O  (cytosol)
   Genes: sfu:Sfum_3874 or gva:HMPREF0424_0054 or tsm:ASU32_13775 or ffa:FFWV33_10370

2. methaneselenol:NADP+ oxidoreductase (rxn16213_c), EC 1.8.1.9
   Methylselenic acid + 2 NADPH + 3 H+ <=> Methaneselenol + 2 H2O + 2 NADP  (cytosol)
   Genes: sfu:Sfum_3874 or gva:HMPREF0424_0054 or tsm:ASU32_13775 or ffa:FFWV33_10370

3. ATP:selenate adenylyltransferase (rxn23129_c), EC 2.7.7.4
   Selenate + ATP <=> PPi + Adenylylselenate  (cytosol)
   Genes: bsym:CIT39_26695 or azt:TSH58p_03810 or pmob:HG718_01310 or gak:X907_0578 or abq:ABAZ39_06030

4. 5-methyltetrahydropteroyltri-L-glutamate:L-selenohomocysteine Se-methyltransferase (rxn16206_c), EC 2.1.1.13, 2.1.1.14
   Selenohomocysteine + 5-Methyltetrahydropteroyltri-L-glutamate <=> Tetrahydropteroyltri-L-glutamate + Selenomethionine  (cytosol)
   Genes: gva:HMPREF0424_0934

Genes: sfu:Sfum_3874, gva:HMPREF0424_0054, tsm:ASU32_13775, ffa:FFWV33_10370, bsym:CIT39_26695, azt:TSH58p_03810, pmob:HG718_01310, gak:X907_0578, abq:ABAZ39_06030, gva:HMPREF0424_0934